One subsystem of 105841.48 (emmamglass/ProbioticsAndWomensHealth), a genome-scale metabolic model of Anaerostipes caccae: 6 reactions and 16 genes.
The model file names no subsystems; reactions are grouped by the subsystem or pathway that their identifiers have in BiGG, VMH, KEGG or MetaCyc, so a group may be only a fragment of its pathway.
Gene identifiers with a prefix, such as jas:FJQ89_01375, appear to be sequence matches in KEGG and can belong to other species.

1. Hexokinase, EC 2.7.1.1, 2.7.1.2
   D-Glucose + ATP <-> D-glucose-6-phosphate + ADP + H+  (cytosol)
   Genes: jas:FJQ89_01375 or myl:C3E77_01360 or acac:EYQ97_03470 or jag:GJA_2998 or miu:ABE85_02535

2. myo-Inositol:NAD+ 2-oxidoreductase, EC 1.1.1.18
   L-Inositol + NAD <-> 2-Inosose + NADH + H+  (cytosol)
   Genes: acac:EYQ97_12205 or acac:EYQ97_15045 or acac:EYQ97_04335 or acac:EYQ97_15160 or acac:EYQ97_11960 or bpro:PMF13cell1_02371 or arf:AR1Y2_1093

3. Dttp:Alpha-D-Glucose-1-Phosphate Thymidylyltransferase, EC 2.7.7.24
   TTP + Glucose-1-phosphate <-> PPi + dTDPglucose  (cytosol)
   Genes: acac:EYQ97_00435

4. Dtdp-Glucose 4,6-Dehydratase, EC 4.2.1.46
   dTDPglucose -> dTDP-4-oxo-6-deoxy-D-glucose + H2O  (cytosol)
   Genes: acac:EYQ97_00440

5. dTDP-4-dehydro-6-deoxy-D-glucose 3,5-epimerase, EC 5.1.3.13
   dTDP-4-oxo-6-deoxy-D-glucose <-> dTDP-4-oxo-L-rhamnose  (cytosol)
   Genes: acac:EYQ97_00450

6. Dtdp-4-Dehydrorhamnose Reductase, EC 1.1.1.133
   dTDP-4-oxo-L-rhamnose + NADPH + H+ <-> dTDP-rhamnose + NADP  (cytosol)
   Genes: acac:EYQ97_00445

Genes: jas:FJQ89_01375, myl:C3E77_01360, acac:EYQ97_03470, jag:GJA_2998, miu:ABE85_02535, acac:EYQ97_12205, acac:EYQ97_15045, acac:EYQ97_04335, acac:EYQ97_15160, acac:EYQ97_11960, bpro:PMF13cell1_02371, arf:AR1Y2_1093, acac:EYQ97_00440, acac:EYQ97_00445, acac:EYQ97_00450, acac:EYQ97_00435

Subsystem: Streptomycin biosynthesis